A KEGG organism pathway
Organism: Moraxella sp. K23 (Prokaryotes > Bacteria > other Gammaproteobacteria > Moraxella)
Genes are placed on KEGG's reference pathway by orthology. The organism may not use every step.
Only part of this genome's gene assignments is listed here.

Reaction sequence 1 (genes listed for only part of it)
1. 5-Phospho-alpha-D-ribose 1-diphosphate <=> 1-(5-Phospho-D-ribosyl)-ATP. 1-(5-Phospho-D-ribosyl)-ATP + Diphosphate <=> ATP + 5-Phospho-alpha-D-ribose 1-diphosphate (R01071, EC 2.4.2.17). Catalysed by ATP phosphoribosyltransferase: hisG (MOXK23_03870).
2. 1-(5-Phospho-D-ribosyl)-ATP => Phosphoribosyl-AMP. 1-(5-Phospho-D-ribosyl)-ATP + H2O <=> Phosphoribosyl-AMP + Diphosphate (R04035, EC 3.6.1.31). Catalysed by phosphoribosyl-AMP cyclohydrolase / phosphoribosyl-ATP pyrophosphohydrolase: hisIE (MOXK23_17300).
3. Phosphoribosyl-AMP => 5-(5-Phospho-D-ribosylaminoformimino)-1-(5-phosphoribosyl)-imidazole-4-carboxamide. Phosphoribosyl-AMP + H2O <=> 5-(5-Phospho-D-ribosylaminoformimino)-1-(5-phosphoribosyl)-imidazole-4-carboxamide (R04037, EC 3.5.4.19). Catalysed by phosphoribosyl-AMP cyclohydrolase / phosphoribosyl-ATP pyrophosphohydrolase: hisIE.
4. 5-(5-Phospho-D-ribosylaminoformimino)-1-(5-phosphoribosyl)-imidazole-4-carboxamide <=> N-(5'-Phospho-D-1'-ribulosylformimino)-5-amino-1-(5''-phospho-D-ribosyl)-4-imidazolecarboxamide (R04640, EC 5.3.1.16). Catalysed by phosphoribosylformimino-5-aminoimidazole carboxamide ribotide isomerase: hisA (MOXK23_19310).
5. N-(5'-Phospho-D-1'-ribulosylformimino)-5-amino-1-(5''-phospho-D-ribosyl)-4-imidazolecarboxamide => D-erythro-1-(Imidazol-4-yl)glycerol 3-phosphate. N-(5'-Phospho-D-1'-ribulosylformimino)-5-amino-1-(5''-phospho-D-ribosyl)-4-imidazolecarboxamide + L-Glutamine <=> D-erythro-1-(Imidazol-4-yl)glycerol 3-phosphate + 1-(5'-Phosphoribosyl)-5-amino-4-imidazolecarboxamide + L-Glutamate (R04558, EC 4.3.2.10). Catalysed by imidazole glycerol-phosphate synthase subunit HisF: hisF (MOXK23_19090); imidazole glycerol-phosphate synthase subunit HisH: hisH (MOXK23_00490).
6. D-erythro-1-(Imidazol-4-yl)glycerol 3-phosphate => 3-(Imidazol-4-yl)-2-oxopropyl phosphate. D-erythro-1-(Imidazol-4-yl)glycerol 3-phosphate <=> 3-(Imidazol-4-yl)-2-oxopropyl phosphate + H2O (R03457, EC 4.2.1.19). Catalysed by imidazoleglycerol-phosphate dehydratase: hisB (MOXK23_00150).
7. 3-(Imidazol-4-yl)-2-oxopropyl phosphate <=> L-Histidinol phosphate. L-Histidinol phosphate + 2-Oxoglutarate <=> 3-(Imidazol-4-yl)-2-oxopropyl phosphate + L-Glutamate (R03243, EC 2.6.1.9). Catalysed by histidinol-phosphate aminotransferase: hisC_1 (MOXK23_05060), hisC_2 (MOXK23_09770).
8. L-Histidinol phosphate => L-Histidinol. Reaction R03013.
9. L-Histidinol => L-Histidinal. L-Histidinol + NAD+ <=> L-Histidinal + NADH + H+ (R03012, EC 1.1.1.23). Catalysed by histidinol dehydrogenase: hisD (MOXK23_03890).
10. L-Histidinal => L-Histidine. L-Histidinal + H2O + NAD+ <=> L-Histidine + NADH + H+ (R01163, EC 1.1.1.23). Catalysed by histidinol dehydrogenase: hisD.

Further reactions
- L-Glutamate + L-Cysteine => gamma-L-Glutamyl-L-cysteine. ATP + L-Glutamate + L-Cysteine <=> ADP + Orthophosphate + gamma-L-Glutamyl-L-cysteine (R00894, EC 6.3.2.2). Catalysed by glutamate---cysteine ligase: gshA (MOXK23_00090).

Name of this pathway: Histidine metabolism - Moraxella sp. K23
KEGG pathway morx00340
Class: Metabolism > Amino acid metabolism

Modules complete in this genome
- Histidine biosynthesis, PRPP => histidine (M00026)
